Path2Models BMID000000141415: Glyoxylate and dicarboxylate metabolism
Organism: Vibrio harveyi (strain ATCC BAA-1116 / BB120)
35 reactions and 59 genes.
The model assigns no subsystems; reactions are grouped by the KEGG pathway of their KEGG reaction, so a group may be only a fragment of its pathway. Arrows are two-way because the pipeline did not curate directions.

- H2O + cis-aconitate(3-) <-> isocitrate(3-) in the intracellular. isocitrate hydro-lyase (cis-aconitate-forming) (EC 4.2.1.3), encoded by VIBHAR_02395 or VIBHAR_03440.
- isocitrate(3-) <-> succinate(2-) + glyoxylate in the intracellular. isocitrate glyoxylate-lyase (succinate-forming) (EC 4.1.3.1), encoded by VIBHAR_01042.
- L-serine + glyoxylate <-> glycine + 3-hydroxypyruvate in the intracellular. L-Serine:glyoxylate aminotransferase (EC 2.6.1.45), encoded by VIBHAR_03710 or VIBHAR_01208 or VIBHAR_05971 or MetaCyc_GJCH_3697_MONOMER.
- (6R)-5,10-methylenetetrahydrofolate + H2O + glycine <-> L-serine + (6S)-5,6,7,8-tetrahydrofolate in the intracellular. 5,10-Methylenetetrahydrofolate:glycine hydroxymethyltransferase (EC 2.1.2.1), encoded by VIBHAR_01208 or VIBHAR_05971 or VIBHAR_05968 or MetaCyc_GJCH_4956_MONOMER or MetaCyc_GJCH_1199_MONOMER.
- H2O + 10-formyltetrahydrofolate(2-) <-> H(+) + formate + (6S)-5,6,7,8-tetrahydrofolate in the intracellular. 10-Formyltetrahydrofolate amidohydrolase (EC 3.5.1.10), encoded by VIBHAR_01373 or MetaCyc_GJCH_1363_MONOMER.
- H2O + N-formyl-L-aspartate(2-) <-> formate + L-aspartate(1-) in the intracellular. N-Formyl-L-aspartate amidohydrolase (EC 3.5.1.15, 3.5.1.8), encoded by VIBHAR_06634.
- H(+) + L-kynurenine zwitterion + formate <-> N-formyl-L-kynurenine zwitterion + H2O in the intracellular. N-Formyl-L-kynurenine amidohydrolase (EC 3.5.1.9), encoded by VIBHAR_01721.
- formate + NAD(+) <-> NADH(2-) + CO(2) in the intracellular. Formate:NAD+ oxidoreductase (EC 1.2.1.2), encoded by VIBHAR_02278 or VIBHAR_02279 or VIBHAR_02280 or VIBHAR_06362 or MetaCyc_GJCH_4791_MONOMER or MetaCyc_GJCH_2270_MONOMER.
- glycine + (6S)-5,6,7,8-tetrahydrofolate + NAD(+) <-> NADH(2-) + CO(2) + NH4(+) + (6R)-5,10-methylenetetrahydrofolate in the intracellular. glycine synthase (EC 1.4.4.2, 1.8.1.4, 2.1.2.10), encoded by VIBHAR_05972 or VIBHAR_05968 or MetaCyc_GJCH_4958_MONOMER.
- H(+) + CO(2) + ferrocytochrome b1 <-> formate + ferricytochrome b1 in the intracellular. Formate:ferricytochrome-b1 oxidoreductase (EC 1.2.2.1), encoded by MetaCyc_GJCH_4791_MONOMER or MetaCyc_GJCH_2270_MONOMER.
- formate + L-glutamate <-> N-formyl-L-glutamate(2-) + H2O in the intracellular. N-Formyl-L-glutamate amidohydrolase (EC 3.5.1.68), no gene assigned.
- H(+) + NADH(2-) + oxaloacetate <-> NAD(+) + (S)-malate in the intracellular. (S)-malate:NAD+ oxidoreductase (EC 1.1.1.299, 1.1.1.37, 1.1.1.38), encoded by VIBHAR_00795 or MetaCyc_GJCH_50_MONOMER.
- H2O + acetyl-CoA(4-) + glyoxylate <-> H(+) + CoA + (S)-malate in the intracellular. acetyl-CoA:glyoxylate C-acetyltransferase (thioester-hydrolysing, carboxymethyl-forming) (EC 2.3.3.9, 4.1.3.2), encoded by VIBHAR_01041 or VIBHAR_06695 or MetaCyc_GJCH_5680_MONOMER or MetaCyc_GJCH_1032_MONOMER.
- CoA + ATP + (S)-malate <-> (S)-malyl-CoA + ADP + phosphate in the intracellular. (S)-Malate:CoA ligase (ADP-forming) (EC 6.2.1.9), encoded by MetaCyc_GJCH_1347_MONOMER.
- acetyl-CoA(4-) + glyoxylate <-> (S)-malyl-CoA in the intracellular. (3S)-3-carboxy-3-hydroxypropanoyl-CoA glyoxylate-lyase (acetyl-CoA-forming) (EC 4.1.3.24), no gene assigned.
- H(+) + NADH(2-) + 3-hydroxypyruvate <-> D-glycerate + NAD(+) in the intracellular. D-Glycerate:NAD+ 2-oxidoreductase (EC 1.1.1.26, 1.1.1.29, 1.1.1.79, 1.1.1.81), encoded by VIBHAR_03673.
- H(+) + 3-phospho-D-glycerate + ADP <-> D-glycerate + ATP in the intracellular. ATP:(R)-glycerate 3-phosphotransferase (EC 2.7.1.31), encoded by VIBHAR_06863 or MetaCyc_GJCH_5849_MONOMER.
- H(+) + 3-hydroxypyruvate + NADPH <-> D-glycerate + NADP(+) in the intracellular. D-Glycerate:NADP+ 2-oxidoreductase (EC 1.1.1.79, 1.1.1.81, 1.1.1.92), encoded by VIBHAR_03673.
- H(+) + acetoacetyl-CoA(4-) + NADPH <-> (R)-3-hydroxybutanoyl-CoA(4-) + NADP(+) in the intracellular. (R)-3-Hydroxybutanoyl-CoA:NADP+ oxidoreductase (EC 1.1.1.36), encoded by VIBHAR_05365.
- H2O + crotonoyl-CoA(4-) <-> (R)-3-hydroxybutanoyl-CoA(4-) in the intracellular. (3R)-3-Hydroxybutanoyl-CoA hydro-lyase (EC 1.1.1.36, 4.2.1.55), no gene assigned.
- H(+) + NADPH + glyoxylate <-> glycolate + NADP(+) in the intracellular. glycolate:NADP+ oxidoreductase (EC 1.1.1.26, 1.1.1.79), encoded by VIBHAR_03673.
- H2O + 2-phosphonatoglycolate(3-) <-> glycolate + phosphate in the intracellular. 2-Phosphoglycolate phosphohydrolase (EC 3.1.3.18), encoded by VIBHAR_00083 or MetaCyc_GJCH_4160_MONOMER or MetaCyc_GJCH_4395_MONOMER or MetaCyc_GJCH_82_MONOMER.
- H(+) + NADH(2-) + glyoxylate <-> glycolate + NAD(+) in the intracellular. Glycolate:NAD+ oxidoreductase (EC 1.1.1.26, 1.1.1.29, 1.1.1.79), encoded by VIBHAR_03673.
- hydrogen peroxide + glyoxylate <-> glycolate + dioxygen in the intracellular. Glycolate:oxygen 2-oxidoreductase (EC 1.1.3.-, 1.1.3.15), encoded by VIBHAR_03673.
- AH2 + glyoxylate <-> glycolate + an oxidized electron acceptor in the intracellular. glycolate:acceptor 2-oxidoreductase (EC 1.1.99.14), encoded by VIBHAR_03673.
- 2 H2O + dioxygen <-> 2 hydrogen peroxide in the intracellular. hydrogen-peroxide:hydrogen-peroxide oxidoreductase (EC 1.11.1.21, 1.11.1.6), encoded by VIBHAR_05192 or VIBHAR_06580 or MetaCyc_GJCH_4178_MONOMER or MetaCyc_GJCH_5565_MONOMER.
- 2 H(+) + 3-phospho-D-glycerate + 2-phosphonatoglycolate(3-) <-> D-ribulose 1,5-bisphosphate(4-) + dioxygen in the intracellular. D-Ribulose 1,5-bisphosphate oxygenase (EC 4.1.1.-, 4.1.1.39), encoded by VIBHAR_05585.
- H(+) + L-glutamine zwitterion + ADP + phosphate <-> NH4(+) + ATP + L-glutamate in the intracellular. L-Glutamate:ammonia ligase (ADP-forming) (EC 6.3.1.2), encoded by VIBHAR_00588 or VIBHAR_03588 or MetaCyc_GJCH_579_MONOMER.
- 2-oxoglutarate + glycine <-> glyoxylate + L-glutamate in the intracellular. Glycine:2-oxoglutarate aminotransferase (EC 2.6.1.4, 2.6.1.44), encoded by VIBHAR_03710.
- 2 H(+) + 2 reduced ferredoxin + 2-oxoglutarate + L-glutamine zwitterion <-> 2 oxidized ferredoxin + 2 L-glutamate in the intracellular. L-glutamate:ferredoxin oxidoreductase (transaminating) (EC 1.4.7.1), encoded by MetaCyc_GJCH_917_MONOMER or MetaCyc_GJCH_918_MONOMER or MetaCyc_GJCH_919_MONOMER or MetaCyc_GJCH_920_MONOMER.
- pyruvate + glyoxylate <-> 4-hydroxy-2-oxoglutarate(2-) in the intracellular. 4-hydroxy-2-oxoglutarate glyoxylate-lyase (pyruvate-forming) (EC 4.1.1.3, 4.1.2.14, 4.1.3.16), encoded by VIBHAR_00515.
- 3-hydroxypyruvate <-> 2-hydroxy-3-oxopropanoate in the intracellular. hydroxypyruvate aldose-ketose-isomerase (EC 5.3.1.22), encoded by VIBHAR_04753 or MetaCyc_GJCH_3739_MONOMER.
- H2O + cis-aconitate(3-) <-> citrate in the intracellular. citrate hydro-lyase (cis-aconitate-forming) (EC 4.2.1.3, 4.2.1.4), encoded by VIBHAR_02395 or VIBHAR_03440 or MetaCyc_GJCH_2385_MONOMER or MetaCyc_GJCH_3431_MONOMER.
- H2O + acetyl-CoA(4-) + oxaloacetate <-> H(+) + CoA + citrate in the intracellular. acetyl-CoA:oxaloacetate C-acetyltransferase (thioester-hydrolysing) (EC 2.3.3.1, 2.3.3.3, 4.1.3.7), encoded by VIBHAR_01350 or MetaCyc_GJCH_1340_MONOMER.
- CoA + acetoacetyl-CoA(4-) <-> 2 acetyl-CoA(4-) in the intracellular. Acetyl-CoA:acetyl-CoA C-acetyltransferase (EC 2.3.1.16, 2.3.1.9), encoded by VIBHAR_01631 or VIBHAR_05366 or VIBHAR_05482.